ecModel_batch (SysBioChalmers/EnzymeConstrained_humanModels): Fatty acid activation (cytosolic) (part 2 of 6)
Organism: Homo sapiens
1286 reactions and 17 genes.

227. (reversible) (No2)
   0.0095785 prot_Q96GR2 [extracellular] + pmet_HMR_0209_REV [cytosol] => 5-tetradecenoyl-CoA [cytosol] + AMP [cytosol] + PPi [cytosol]
   Genes: ACSBG1

228. (reversible) (No3)
   0.0095785 prot_O95573 [extracellular] + pmet_HMR_0209_REV [cytosol] => 5-tetradecenoyl-CoA [cytosol] + AMP [cytosol] + PPi [cytosol]
   Genes: ACSL3

229. (reversible) (No4)
   0.0095785 prot_Q5FVE4 [extracellular] + pmet_HMR_0209_REV [cytosol] => 5-tetradecenoyl-CoA [cytosol] + AMP [cytosol] + PPi [cytosol]
   Genes: ACSBG2

230. (reversible) (No5)
   0.0095785 prot_O14975 [extracellular] + pmet_HMR_0209_REV [cytosol] => 5-tetradecenoyl-CoA [cytosol] + AMP [cytosol] + PPi [cytosol]
   Genes: SLC27A2

231. (reversible) (No6)
   0.0095785 prot_P33121 [extracellular] + pmet_HMR_0209_REV [cytosol] => 5-tetradecenoyl-CoA [cytosol] + AMP [cytosol] + PPi [cytosol]
   Genes: ACSL1

232. (reversible) (No7)
   0.0095785 prot_Q9UKU0 [extracellular] + pmet_HMR_0209_REV [cytosol] => 5-tetradecenoyl-CoA [cytosol] + AMP [cytosol] + PPi [cytosol]
   Genes: ACSL6

233. (reversible) (No8)
   0.0095785 prot_Q9ULC5 [extracellular] + pmet_HMR_0209_REV [cytosol] => 5-tetradecenoyl-CoA [cytosol] + AMP [cytosol] + PPi [cytosol]
   Genes: ACSL5

234. (reversible) (No9)
   0.0095785 prot_A0A087WXM9 [extracellular] + pmet_HMR_0209_REV [cytosol] => 5-tetradecenoyl-CoA [cytosol] + AMP [cytosol] + PPi [cytosol]
   Genes: MEIKIN

235. (No2)
   0.00023148 prot_Q96GR2 [extracellular] + pmet_HMR_0209 [cytosol] => ATP [cytosol] + CoA [cytosol] + physeteric acid [cytosol]
   Genes: ACSBG1

236. (No3)
   0.00023148 prot_O95573 [extracellular] + pmet_HMR_0209 [cytosol] => ATP [cytosol] + CoA [cytosol] + physeteric acid [cytosol]
   Genes: ACSL3

237. (No4)
   0.00023148 prot_Q5FVE4 [extracellular] + pmet_HMR_0209 [cytosol] => ATP [cytosol] + CoA [cytosol] + physeteric acid [cytosol]
   Genes: ACSBG2

238. (No5)
   0.00023148 prot_O14975 [extracellular] + pmet_HMR_0209 [cytosol] => ATP [cytosol] + CoA [cytosol] + physeteric acid [cytosol]
   Genes: SLC27A2

239. (No6)
   0.00023148 prot_P33121 [extracellular] + pmet_HMR_0209 [cytosol] => ATP [cytosol] + CoA [cytosol] + physeteric acid [cytosol]
   Genes: ACSL1

240. (No7)
   0.00023148 prot_Q9UKU0 [extracellular] + pmet_HMR_0209 [cytosol] => ATP [cytosol] + CoA [cytosol] + physeteric acid [cytosol]
   Genes: ACSL6

241. (No8)
   0.00023148 prot_Q9ULC5 [extracellular] + pmet_HMR_0209 [cytosol] => ATP [cytosol] + CoA [cytosol] + physeteric acid [cytosol]
   Genes: ACSL5

242. (No9)
   0.00023148 prot_A0A087WXM9 [extracellular] + pmet_HMR_0209 [cytosol] => ATP [cytosol] + CoA [cytosol] + physeteric acid [cytosol]
   Genes: MEIKIN

243. (arm)
   AMP + pentadecanoyl-CoA + PPi => pmet_HMR_0213  (cytosol)
   Genes: ACSL4 or ACSBG1 or ACSL3 or ACSBG2 or SLC27A2 or ACSL1 or ACSL6 or ACSL5 or MEIKIN

244. (No1)
   0.00023148 prot_O60488 [extracellular] + pmet_HMR_0213 [cytosol] => ATP [cytosol] + CoA [cytosol] + pentadecylic acid [cytosol]
   Genes: ACSL4

245. (reversible) (arm)
   ATP + CoA + pentadecylic acid => pmet_HMR_0213_REV  (cytosol)
   Genes: ACSL4 or ACSBG1 or ACSL3 or ACSBG2 or SLC27A2 or ACSL1 or ACSL6 or ACSL5 or MEIKIN

246. (reversible) (No1)
   0.0095785 prot_O60488 [extracellular] + pmet_HMR_0213_REV [cytosol] => AMP [cytosol] + pentadecanoyl-CoA [cytosol] + PPi [cytosol]
   Genes: ACSL4

247. (reversible) (No2)
   0.0095785 prot_Q96GR2 [extracellular] + pmet_HMR_0213_REV [cytosol] => AMP [cytosol] + pentadecanoyl-CoA [cytosol] + PPi [cytosol]
   Genes: ACSBG1

248. (reversible) (No3)
   0.0095785 prot_O95573 [extracellular] + pmet_HMR_0213_REV [cytosol] => AMP [cytosol] + pentadecanoyl-CoA [cytosol] + PPi [cytosol]
   Genes: ACSL3

249. (reversible) (No4)
   0.0095785 prot_Q5FVE4 [extracellular] + pmet_HMR_0213_REV [cytosol] => AMP [cytosol] + pentadecanoyl-CoA [cytosol] + PPi [cytosol]
   Genes: ACSBG2

250. (reversible) (No5)
   0.0095785 prot_O14975 [extracellular] + pmet_HMR_0213_REV [cytosol] => AMP [cytosol] + pentadecanoyl-CoA [cytosol] + PPi [cytosol]
   Genes: SLC27A2

251. (reversible) (No6)
   0.0095785 prot_P33121 [extracellular] + pmet_HMR_0213_REV [cytosol] => AMP [cytosol] + pentadecanoyl-CoA [cytosol] + PPi [cytosol]
   Genes: ACSL1

252. (reversible) (No7)
   0.0095785 prot_Q9UKU0 [extracellular] + pmet_HMR_0213_REV [cytosol] => AMP [cytosol] + pentadecanoyl-CoA [cytosol] + PPi [cytosol]
   Genes: ACSL6

253. (reversible) (No8)
   0.0095785 prot_Q9ULC5 [extracellular] + pmet_HMR_0213_REV [cytosol] => AMP [cytosol] + pentadecanoyl-CoA [cytosol] + PPi [cytosol]
   Genes: ACSL5

254. (reversible) (No9)
   0.0095785 prot_A0A087WXM9 [extracellular] + pmet_HMR_0213_REV [cytosol] => AMP [cytosol] + pentadecanoyl-CoA [cytosol] + PPi [cytosol]
   Genes: MEIKIN

255. (No2)
   0.00023148 prot_Q96GR2 [extracellular] + pmet_HMR_0213 [cytosol] => ATP [cytosol] + CoA [cytosol] + pentadecylic acid [cytosol]
   Genes: ACSBG1

256. (No3)
   0.00023148 prot_O95573 [extracellular] + pmet_HMR_0213 [cytosol] => ATP [cytosol] + CoA [cytosol] + pentadecylic acid [cytosol]
   Genes: ACSL3

257. (No4)
   0.00023148 prot_Q5FVE4 [extracellular] + pmet_HMR_0213 [cytosol] => ATP [cytosol] + CoA [cytosol] + pentadecylic acid [cytosol]
   Genes: ACSBG2

258. (No5)
   0.00023148 prot_O14975 [extracellular] + pmet_HMR_0213 [cytosol] => ATP [cytosol] + CoA [cytosol] + pentadecylic acid [cytosol]
   Genes: SLC27A2

259. (No6)
   0.00023148 prot_P33121 [extracellular] + pmet_HMR_0213 [cytosol] => ATP [cytosol] + CoA [cytosol] + pentadecylic acid [cytosol]
   Genes: ACSL1

260. (No7)
   0.00023148 prot_Q9UKU0 [extracellular] + pmet_HMR_0213 [cytosol] => ATP [cytosol] + CoA [cytosol] + pentadecylic acid [cytosol]
   Genes: ACSL6

261. (No8)
   0.00023148 prot_Q9ULC5 [extracellular] + pmet_HMR_0213 [cytosol] => ATP [cytosol] + CoA [cytosol] + pentadecylic acid [cytosol]
   Genes: ACSL5

262. (No9)
   0.00023148 prot_A0A087WXM9 [extracellular] + pmet_HMR_0213 [cytosol] => ATP [cytosol] + CoA [cytosol] + pentadecylic acid [cytosol]
   Genes: MEIKIN

263. (arm)
   AMP + palmitoyl-CoA + PPi => pmet_HMR_0217  (cytosol)
   Genes: ACSL4 or ACSBG1 or ACSL3 or ACSBG2 or SLC27A2 or ACSL1 or ACSL6 or ACSL5 or MEIKIN

264. (No1)
   0.00023148 prot_O60488 [extracellular] + pmet_HMR_0217 [cytosol] => ATP [cytosol] + CoA [cytosol] + palmitate [cytosol]
   Genes: ACSL4

265. (reversible) (arm)
   ATP + CoA + palmitate => pmet_HMR_0217_REV  (cytosol)
   Genes: ACSL4 or ACSBG1 or ACSL3 or ACSBG2 or SLC27A2 or ACSL1 or ACSL6 or ACSL5 or MEIKIN

266. (reversible) (No1)
   0.0095785 prot_O60488 [extracellular] + pmet_HMR_0217_REV [cytosol] => AMP [cytosol] + palmitoyl-CoA [cytosol] + PPi [cytosol]
   Genes: ACSL4

267. (reversible) (No2)
   0.0095785 prot_Q96GR2 [extracellular] + pmet_HMR_0217_REV [cytosol] => AMP [cytosol] + palmitoyl-CoA [cytosol] + PPi [cytosol]
   Genes: ACSBG1

268. (reversible) (No3)
   0.0095785 prot_O95573 [extracellular] + pmet_HMR_0217_REV [cytosol] => AMP [cytosol] + palmitoyl-CoA [cytosol] + PPi [cytosol]
   Genes: ACSL3

269. (reversible) (No4)
   0.0095785 prot_Q5FVE4 [extracellular] + pmet_HMR_0217_REV [cytosol] => AMP [cytosol] + palmitoyl-CoA [cytosol] + PPi [cytosol]
   Genes: ACSBG2

270. (reversible) (No5)
   0.0095785 prot_O14975 [extracellular] + pmet_HMR_0217_REV [cytosol] => AMP [cytosol] + palmitoyl-CoA [cytosol] + PPi [cytosol]
   Genes: SLC27A2

271. (reversible) (No6)
   0.0095785 prot_P33121 [extracellular] + pmet_HMR_0217_REV [cytosol] => AMP [cytosol] + palmitoyl-CoA [cytosol] + PPi [cytosol]
   Genes: ACSL1

272. (reversible) (No7)
   0.0095785 prot_Q9UKU0 [extracellular] + pmet_HMR_0217_REV [cytosol] => AMP [cytosol] + palmitoyl-CoA [cytosol] + PPi [cytosol]
   Genes: ACSL6

273. (reversible) (No8)
   0.0095785 prot_Q9ULC5 [extracellular] + pmet_HMR_0217_REV [cytosol] => AMP [cytosol] + palmitoyl-CoA [cytosol] + PPi [cytosol]
   Genes: ACSL5

274. (reversible) (No9)
   0.0095785 prot_A0A087WXM9 [extracellular] + pmet_HMR_0217_REV [cytosol] => AMP [cytosol] + palmitoyl-CoA [cytosol] + PPi [cytosol]
   Genes: MEIKIN

275. (No2)
   0.00023148 prot_Q96GR2 [extracellular] + pmet_HMR_0217 [cytosol] => ATP [cytosol] + CoA [cytosol] + palmitate [cytosol]
   Genes: ACSBG1

276. (No3)
   0.00023148 prot_O95573 [extracellular] + pmet_HMR_0217 [cytosol] => ATP [cytosol] + CoA [cytosol] + palmitate [cytosol]
   Genes: ACSL3

277. (No4)
   0.00023148 prot_Q5FVE4 [extracellular] + pmet_HMR_0217 [cytosol] => ATP [cytosol] + CoA [cytosol] + palmitate [cytosol]
   Genes: ACSBG2

278. (No5)
   0.00023148 prot_O14975 [extracellular] + pmet_HMR_0217 [cytosol] => ATP [cytosol] + CoA [cytosol] + palmitate [cytosol]
   Genes: SLC27A2

279. (No6)
   0.00023148 prot_P33121 [extracellular] + pmet_HMR_0217 [cytosol] => ATP [cytosol] + CoA [cytosol] + palmitate [cytosol]
   Genes: ACSL1

280. (No7)
   0.00023148 prot_Q9UKU0 [extracellular] + pmet_HMR_0217 [cytosol] => ATP [cytosol] + CoA [cytosol] + palmitate [cytosol]
   Genes: ACSL6

281. (No8)
   0.00023148 prot_Q9ULC5 [extracellular] + pmet_HMR_0217 [cytosol] => ATP [cytosol] + CoA [cytosol] + palmitate [cytosol]
   Genes: ACSL5

282. (No9)
   0.00023148 prot_A0A087WXM9 [extracellular] + pmet_HMR_0217 [cytosol] => ATP [cytosol] + CoA [cytosol] + palmitate [cytosol]
   Genes: MEIKIN

283. (arm)
   AMP + palmitoleoyl-CoA + PPi => pmet_HMR_0226  (cytosol)
   Genes: ACSL4 or ACSBG1 or ACSL3 or ACSBG2 or SLC27A2 or ACSL1 or ACSL6 or ACSL5 or MEIKIN

284. (No1)
   0.00023148 prot_O60488 [extracellular] + pmet_HMR_0226 [cytosol] => ATP [cytosol] + CoA [cytosol] + palmitolate [cytosol]
   Genes: ACSL4

285. (reversible) (arm)
   ATP + CoA + palmitolate => pmet_HMR_0226_REV  (cytosol)
   Genes: ACSL4 or ACSBG1 or ACSL3 or ACSBG2 or SLC27A2 or ACSL1 or ACSL6 or ACSL5 or MEIKIN

286. (reversible) (No1)
   0.0095785 prot_O60488 [extracellular] + pmet_HMR_0226_REV [cytosol] => AMP [cytosol] + palmitoleoyl-CoA [cytosol] + PPi [cytosol]
   Genes: ACSL4

287. (reversible) (No2)
   0.0095785 prot_Q96GR2 [extracellular] + pmet_HMR_0226_REV [cytosol] => AMP [cytosol] + palmitoleoyl-CoA [cytosol] + PPi [cytosol]
   Genes: ACSBG1

288. (reversible) (No3)
   0.0095785 prot_O95573 [extracellular] + pmet_HMR_0226_REV [cytosol] => AMP [cytosol] + palmitoleoyl-CoA [cytosol] + PPi [cytosol]
   Genes: ACSL3

289. (reversible) (No4)
   0.0095785 prot_Q5FVE4 [extracellular] + pmet_HMR_0226_REV [cytosol] => AMP [cytosol] + palmitoleoyl-CoA [cytosol] + PPi [cytosol]
   Genes: ACSBG2

290. (reversible) (No5)
   0.0095785 prot_O14975 [extracellular] + pmet_HMR_0226_REV [cytosol] => AMP [cytosol] + palmitoleoyl-CoA [cytosol] + PPi [cytosol]
   Genes: SLC27A2

291. (reversible) (No6)
   0.0095785 prot_P33121 [extracellular] + pmet_HMR_0226_REV [cytosol] => AMP [cytosol] + palmitoleoyl-CoA [cytosol] + PPi [cytosol]
   Genes: ACSL1

292. (reversible) (No7)
   0.0095785 prot_Q9UKU0 [extracellular] + pmet_HMR_0226_REV [cytosol] => AMP [cytosol] + palmitoleoyl-CoA [cytosol] + PPi [cytosol]
   Genes: ACSL6

293. (reversible) (No8)
   0.0095785 prot_Q9ULC5 [extracellular] + pmet_HMR_0226_REV [cytosol] => AMP [cytosol] + palmitoleoyl-CoA [cytosol] + PPi [cytosol]
   Genes: ACSL5

294. (reversible) (No9)
   0.0095785 prot_A0A087WXM9 [extracellular] + pmet_HMR_0226_REV [cytosol] => AMP [cytosol] + palmitoleoyl-CoA [cytosol] + PPi [cytosol]
   Genes: MEIKIN

295. (No2)
   0.00023148 prot_Q96GR2 [extracellular] + pmet_HMR_0226 [cytosol] => ATP [cytosol] + CoA [cytosol] + palmitolate [cytosol]
   Genes: ACSBG1

296. (No3)
   0.00023148 prot_O95573 [extracellular] + pmet_HMR_0226 [cytosol] => ATP [cytosol] + CoA [cytosol] + palmitolate [cytosol]
   Genes: ACSL3

297. (No4)
   0.00023148 prot_Q5FVE4 [extracellular] + pmet_HMR_0226 [cytosol] => ATP [cytosol] + CoA [cytosol] + palmitolate [cytosol]
   Genes: ACSBG2

298. (No5)
   0.00023148 prot_O14975 [extracellular] + pmet_HMR_0226 [cytosol] => ATP [cytosol] + CoA [cytosol] + palmitolate [cytosol]
   Genes: SLC27A2

299. (No6)
   0.00023148 prot_P33121 [extracellular] + pmet_HMR_0226 [cytosol] => ATP [cytosol] + CoA [cytosol] + palmitolate [cytosol]
   Genes: ACSL1

300. (No7)
   0.00023148 prot_Q9UKU0 [extracellular] + pmet_HMR_0226 [cytosol] => ATP [cytosol] + CoA [cytosol] + palmitolate [cytosol]
   Genes: ACSL6

301. (No8)
   0.00023148 prot_Q9ULC5 [extracellular] + pmet_HMR_0226 [cytosol] => ATP [cytosol] + CoA [cytosol] + palmitolate [cytosol]
   Genes: ACSL5

302. (No9)
   0.00023148 prot_A0A087WXM9 [extracellular] + pmet_HMR_0226 [cytosol] => ATP [cytosol] + CoA [cytosol] + palmitolate [cytosol]
   Genes: MEIKIN

303. (arm)
   7-hexadecenoyl-CoA + AMP + PPi => pmet_HMR_0233  (cytosol)
   Genes: ACSL4 or ACSBG1 or ACSL3 or ACSBG2 or SLC27A2 or ACSL1 or ACSL6 or ACSL5 or MEIKIN

304. (No1)
   0.00023148 prot_O60488 [extracellular] + pmet_HMR_0233 [cytosol] => 7-palmitoleic acid [cytosol] + ATP [cytosol] + CoA [cytosol]
   Genes: ACSL4

305. (reversible) (arm)
   7-palmitoleic acid + ATP + CoA => pmet_HMR_0233_REV  (cytosol)
   Genes: ACSL4 or ACSBG1 or ACSL3 or ACSBG2 or SLC27A2 or ACSL1 or ACSL6 or ACSL5 or MEIKIN

306. (reversible) (No1)
   0.0095785 prot_O60488 [extracellular] + pmet_HMR_0233_REV [cytosol] => 7-hexadecenoyl-CoA [cytosol] + AMP [cytosol] + PPi [cytosol]
   Genes: ACSL4

307. (reversible) (No2)
   0.0095785 prot_Q96GR2 [extracellular] + pmet_HMR_0233_REV [cytosol] => 7-hexadecenoyl-CoA [cytosol] + AMP [cytosol] + PPi [cytosol]
   Genes: ACSBG1

308. (reversible) (No3)
   0.0095785 prot_O95573 [extracellular] + pmet_HMR_0233_REV [cytosol] => 7-hexadecenoyl-CoA [cytosol] + AMP [cytosol] + PPi [cytosol]
   Genes: ACSL3

309. (reversible) (No4)
   0.0095785 prot_Q5FVE4 [extracellular] + pmet_HMR_0233_REV [cytosol] => 7-hexadecenoyl-CoA [cytosol] + AMP [cytosol] + PPi [cytosol]
   Genes: ACSBG2

310. (reversible) (No5)
   0.0095785 prot_O14975 [extracellular] + pmet_HMR_0233_REV [cytosol] => 7-hexadecenoyl-CoA [cytosol] + AMP [cytosol] + PPi [cytosol]
   Genes: SLC27A2

311. (reversible) (No6)
   0.0095785 prot_P33121 [extracellular] + pmet_HMR_0233_REV [cytosol] => 7-hexadecenoyl-CoA [cytosol] + AMP [cytosol] + PPi [cytosol]
   Genes: ACSL1

312. (reversible) (No7)
   0.0095785 prot_Q9UKU0 [extracellular] + pmet_HMR_0233_REV [cytosol] => 7-hexadecenoyl-CoA [cytosol] + AMP [cytosol] + PPi [cytosol]
   Genes: ACSL6

313. (reversible) (No8)
   0.0095785 prot_Q9ULC5 [extracellular] + pmet_HMR_0233_REV [cytosol] => 7-hexadecenoyl-CoA [cytosol] + AMP [cytosol] + PPi [cytosol]
   Genes: ACSL5

314. (reversible) (No9)
   0.0095785 prot_A0A087WXM9 [extracellular] + pmet_HMR_0233_REV [cytosol] => 7-hexadecenoyl-CoA [cytosol] + AMP [cytosol] + PPi [cytosol]
   Genes: MEIKIN

315. (No2)
   0.00023148 prot_Q96GR2 [extracellular] + pmet_HMR_0233 [cytosol] => 7-palmitoleic acid [cytosol] + ATP [cytosol] + CoA [cytosol]
   Genes: ACSBG1

316. (No3)
   0.00023148 prot_O95573 [extracellular] + pmet_HMR_0233 [cytosol] => 7-palmitoleic acid [cytosol] + ATP [cytosol] + CoA [cytosol]
   Genes: ACSL3

317. (No4)
   0.00023148 prot_Q5FVE4 [extracellular] + pmet_HMR_0233 [cytosol] => 7-palmitoleic acid [cytosol] + ATP [cytosol] + CoA [cytosol]
   Genes: ACSBG2

318. (No5)
   0.00023148 prot_O14975 [extracellular] + pmet_HMR_0233 [cytosol] => 7-palmitoleic acid [cytosol] + ATP [cytosol] + CoA [cytosol]
   Genes: SLC27A2

319. (No6)
   0.00023148 prot_P33121 [extracellular] + pmet_HMR_0233 [cytosol] => 7-palmitoleic acid [cytosol] + ATP [cytosol] + CoA [cytosol]
   Genes: ACSL1

320. (No7)
   0.00023148 prot_Q9UKU0 [extracellular] + pmet_HMR_0233 [cytosol] => 7-palmitoleic acid [cytosol] + ATP [cytosol] + CoA [cytosol]
   Genes: ACSL6

321. (No8)
   0.00023148 prot_Q9ULC5 [extracellular] + pmet_HMR_0233 [cytosol] => 7-palmitoleic acid [cytosol] + ATP [cytosol] + CoA [cytosol]
   Genes: ACSL5

322. (No9)
   0.00023148 prot_A0A087WXM9 [extracellular] + pmet_HMR_0233 [cytosol] => 7-palmitoleic acid [cytosol] + ATP [cytosol] + CoA [cytosol]
   Genes: MEIKIN

323. (arm)
   AMP + heptadecanoyl-CoA + PPi => pmet_HMR_0237  (cytosol)
   Genes: ACSL4 or ACSBG1 or ACSL3 or ACSBG2 or SLC27A2 or ACSL1 or ACSL6 or ACSL5 or MEIKIN

324. (No1)
   0.00023148 prot_O60488 [extracellular] + pmet_HMR_0237 [cytosol] => ATP [cytosol] + CoA [cytosol] + margaric acid [cytosol]
   Genes: ACSL4

325. (reversible) (arm)
   ATP + CoA + margaric acid => pmet_HMR_0237_REV  (cytosol)
   Genes: ACSL4 or ACSBG1 or ACSL3 or ACSBG2 or SLC27A2 or ACSL1 or ACSL6 or ACSL5 or MEIKIN

326. (reversible) (No1)
   0.0095785 prot_O60488 [extracellular] + pmet_HMR_0237_REV [cytosol] => AMP [cytosol] + heptadecanoyl-CoA [cytosol] + PPi [cytosol]
   Genes: ACSL4

327. (reversible) (No2)
   0.0095785 prot_Q96GR2 [extracellular] + pmet_HMR_0237_REV [cytosol] => AMP [cytosol] + heptadecanoyl-CoA [cytosol] + PPi [cytosol]
   Genes: ACSBG1

328. (reversible) (No3)
   0.0095785 prot_O95573 [extracellular] + pmet_HMR_0237_REV [cytosol] => AMP [cytosol] + heptadecanoyl-CoA [cytosol] + PPi [cytosol]
   Genes: ACSL3

329. (reversible) (No4)
   0.0095785 prot_Q5FVE4 [extracellular] + pmet_HMR_0237_REV [cytosol] => AMP [cytosol] + heptadecanoyl-CoA [cytosol] + PPi [cytosol]
   Genes: ACSBG2

330. (reversible) (No5)
   0.0095785 prot_O14975 [extracellular] + pmet_HMR_0237_REV [cytosol] => AMP [cytosol] + heptadecanoyl-CoA [cytosol] + PPi [cytosol]
   Genes: SLC27A2

331. (reversible) (No6)
   0.0095785 prot_P33121 [extracellular] + pmet_HMR_0237_REV [cytosol] => AMP [cytosol] + heptadecanoyl-CoA [cytosol] + PPi [cytosol]
   Genes: ACSL1

332. (reversible) (No7)
   0.0095785 prot_Q9UKU0 [extracellular] + pmet_HMR_0237_REV [cytosol] => AMP [cytosol] + heptadecanoyl-CoA [cytosol] + PPi [cytosol]
   Genes: ACSL6

333. (reversible) (No8)
   0.0095785 prot_Q9ULC5 [extracellular] + pmet_HMR_0237_REV [cytosol] => AMP [cytosol] + heptadecanoyl-CoA [cytosol] + PPi [cytosol]
   Genes: ACSL5

334. (reversible) (No9)
   0.0095785 prot_A0A087WXM9 [extracellular] + pmet_HMR_0237_REV [cytosol] => AMP [cytosol] + heptadecanoyl-CoA [cytosol] + PPi [cytosol]
   Genes: MEIKIN

335. (No2)
   0.00023148 prot_Q96GR2 [extracellular] + pmet_HMR_0237 [cytosol] => ATP [cytosol] + CoA [cytosol] + margaric acid [cytosol]
   Genes: ACSBG1

336. (No3)
   0.00023148 prot_O95573 [extracellular] + pmet_HMR_0237 [cytosol] => ATP [cytosol] + CoA [cytosol] + margaric acid [cytosol]
   Genes: ACSL3

337. (No4)
   0.00023148 prot_Q5FVE4 [extracellular] + pmet_HMR_0237 [cytosol] => ATP [cytosol] + CoA [cytosol] + margaric acid [cytosol]
   Genes: ACSBG2

338. (No5)
   0.00023148 prot_O14975 [extracellular] + pmet_HMR_0237 [cytosol] => ATP [cytosol] + CoA [cytosol] + margaric acid [cytosol]
   Genes: SLC27A2

339. (No6)
   0.00023148 prot_P33121 [extracellular] + pmet_HMR_0237 [cytosol] => ATP [cytosol] + CoA [cytosol] + margaric acid [cytosol]
   Genes: ACSL1

340. (No7)
   0.00023148 prot_Q9UKU0 [extracellular] + pmet_HMR_0237 [cytosol] => ATP [cytosol] + CoA [cytosol] + margaric acid [cytosol]
   Genes: ACSL6

341. (No8)
   0.00023148 prot_Q9ULC5 [extracellular] + pmet_HMR_0237 [cytosol] => ATP [cytosol] + CoA [cytosol] + margaric acid [cytosol]
   Genes: ACSL5

342. (No9)
   0.00023148 prot_A0A087WXM9 [extracellular] + pmet_HMR_0237 [cytosol] => ATP [cytosol] + CoA [cytosol] + margaric acid [cytosol]
   Genes: MEIKIN

343. (arm)
   (10Z)-heptadecenoic acid + ATP + CoA => pmet_HMR_0241  (cytosol)
   Genes: ACSL4 or ACSBG1 or ACSL3 or ACSBG2 or SLC27A2 or ACSL1 or ACSL6 or ACSL5 or MEIKIN

344. (No1)
   0.0095785 prot_O60488 [extracellular] + pmet_HMR_0241 [cytosol] => (10Z)-heptadecenoyl-CoA [cytosol] + AMP [cytosol] + PPi [cytosol]
   Genes: ACSL4

345. (reversible) (arm)
   (10Z)-heptadecenoyl-CoA + AMP + PPi => pmet_HMR_0241_REV  (cytosol)
   Genes: ACSL4 or ACSBG1 or ACSL3 or ACSBG2 or SLC27A2 or ACSL1 or ACSL6 or ACSL5 or MEIKIN

346. (reversible) (No1)
   0.00023148 prot_O60488 [extracellular] + pmet_HMR_0241_REV [cytosol] => (10Z)-heptadecenoic acid [cytosol] + ATP [cytosol] + CoA [cytosol]
   Genes: ACSL4

347. (reversible) (No2)
   0.00023148 prot_Q96GR2 [extracellular] + pmet_HMR_0241_REV [cytosol] => (10Z)-heptadecenoic acid [cytosol] + ATP [cytosol] + CoA [cytosol]
   Genes: ACSBG1

348. (reversible) (No3)
   0.00023148 prot_O95573 [extracellular] + pmet_HMR_0241_REV [cytosol] => (10Z)-heptadecenoic acid [cytosol] + ATP [cytosol] + CoA [cytosol]
   Genes: ACSL3

349. (reversible) (No4)
   0.00023148 prot_Q5FVE4 [extracellular] + pmet_HMR_0241_REV [cytosol] => (10Z)-heptadecenoic acid [cytosol] + ATP [cytosol] + CoA [cytosol]
   Genes: ACSBG2

350. (reversible) (No5)
   0.00023148 prot_O14975 [extracellular] + pmet_HMR_0241_REV [cytosol] => (10Z)-heptadecenoic acid [cytosol] + ATP [cytosol] + CoA [cytosol]
   Genes: SLC27A2

351. (reversible) (No6)
   0.00023148 prot_P33121 [extracellular] + pmet_HMR_0241_REV [cytosol] => (10Z)-heptadecenoic acid [cytosol] + ATP [cytosol] + CoA [cytosol]
   Genes: ACSL1

352. (reversible) (No7)
   0.00023148 prot_Q9UKU0 [extracellular] + pmet_HMR_0241_REV [cytosol] => (10Z)-heptadecenoic acid [cytosol] + ATP [cytosol] + CoA [cytosol]
   Genes: ACSL6

353. (reversible) (No8)
   0.00023148 prot_Q9ULC5 [extracellular] + pmet_HMR_0241_REV [cytosol] => (10Z)-heptadecenoic acid [cytosol] + ATP [cytosol] + CoA [cytosol]
   Genes: ACSL5

354. (reversible) (No9)
   0.00023148 prot_A0A087WXM9 [extracellular] + pmet_HMR_0241_REV [cytosol] => (10Z)-heptadecenoic acid [cytosol] + ATP [cytosol] + CoA [cytosol]
   Genes: MEIKIN

355. (No2)
   0.0095785 prot_Q96GR2 [extracellular] + pmet_HMR_0241 [cytosol] => (10Z)-heptadecenoyl-CoA [cytosol] + AMP [cytosol] + PPi [cytosol]
   Genes: ACSBG1

356. (No3)
   0.0095785 prot_O95573 [extracellular] + pmet_HMR_0241 [cytosol] => (10Z)-heptadecenoyl-CoA [cytosol] + AMP [cytosol] + PPi [cytosol]
   Genes: ACSL3

357. (No4)
   0.0095785 prot_Q5FVE4 [extracellular] + pmet_HMR_0241 [cytosol] => (10Z)-heptadecenoyl-CoA [cytosol] + AMP [cytosol] + PPi [cytosol]
   Genes: ACSBG2

358. (No5)
   0.0095785 prot_O14975 [extracellular] + pmet_HMR_0241 [cytosol] => (10Z)-heptadecenoyl-CoA [cytosol] + AMP [cytosol] + PPi [cytosol]
   Genes: SLC27A2

359. (No6)
   0.0095785 prot_P33121 [extracellular] + pmet_HMR_0241 [cytosol] => (10Z)-heptadecenoyl-CoA [cytosol] + AMP [cytosol] + PPi [cytosol]
   Genes: ACSL1

360. (No7)
   0.0095785 prot_Q9UKU0 [extracellular] + pmet_HMR_0241 [cytosol] => (10Z)-heptadecenoyl-CoA [cytosol] + AMP [cytosol] + PPi [cytosol]
   Genes: ACSL6

361. (No8)
   0.0095785 prot_Q9ULC5 [extracellular] + pmet_HMR_0241 [cytosol] => (10Z)-heptadecenoyl-CoA [cytosol] + AMP [cytosol] + PPi [cytosol]
   Genes: ACSL5

362. (No9)
   0.0095785 prot_A0A087WXM9 [extracellular] + pmet_HMR_0241 [cytosol] => (10Z)-heptadecenoyl-CoA [cytosol] + AMP [cytosol] + PPi [cytosol]
   Genes: MEIKIN

363. (arm)
   9-heptadecenoyl-CoA + AMP + PPi => pmet_HMR_0245  (cytosol)
   Genes: ACSL4 or ACSBG1 or ACSL3 or ACSBG2 or SLC27A2 or ACSL1 or ACSL6 or ACSL5 or MEIKIN

364. (No1)
   0.00023148 prot_O60488 [extracellular] + pmet_HMR_0245 [cytosol] => 9-heptadecylenic acid [cytosol] + ATP [cytosol] + CoA [cytosol]
   Genes: ACSL4

365. (reversible) (arm)
   9-heptadecylenic acid + ATP + CoA => pmet_HMR_0245_REV  (cytosol)
   Genes: ACSL4 or ACSBG1 or ACSL3 or ACSBG2 or SLC27A2 or ACSL1 or ACSL6 or ACSL5 or MEIKIN

366. (reversible) (No1)
   0.0095785 prot_O60488 [extracellular] + pmet_HMR_0245_REV [cytosol] => 9-heptadecenoyl-CoA [cytosol] + AMP [cytosol] + PPi [cytosol]
   Genes: ACSL4

367. (reversible) (No2)
   0.0095785 prot_Q96GR2 [extracellular] + pmet_HMR_0245_REV [cytosol] => 9-heptadecenoyl-CoA [cytosol] + AMP [cytosol] + PPi [cytosol]
   Genes: ACSBG1

368. (reversible) (No3)
   0.0095785 prot_O95573 [extracellular] + pmet_HMR_0245_REV [cytosol] => 9-heptadecenoyl-CoA [cytosol] + AMP [cytosol] + PPi [cytosol]
   Genes: ACSL3

369. (reversible) (No4)
   0.0095785 prot_Q5FVE4 [extracellular] + pmet_HMR_0245_REV [cytosol] => 9-heptadecenoyl-CoA [cytosol] + AMP [cytosol] + PPi [cytosol]
   Genes: ACSBG2

370. (reversible) (No5)
   0.0095785 prot_O14975 [extracellular] + pmet_HMR_0245_REV [cytosol] => 9-heptadecenoyl-CoA [cytosol] + AMP [cytosol] + PPi [cytosol]
   Genes: SLC27A2

371. (reversible) (No6)
   0.0095785 prot_P33121 [extracellular] + pmet_HMR_0245_REV [cytosol] => 9-heptadecenoyl-CoA [cytosol] + AMP [cytosol] + PPi [cytosol]
   Genes: ACSL1

372. (reversible) (No7)
   0.0095785 prot_Q9UKU0 [extracellular] + pmet_HMR_0245_REV [cytosol] => 9-heptadecenoyl-CoA [cytosol] + AMP [cytosol] + PPi [cytosol]
   Genes: ACSL6

373. (reversible) (No8)
   0.0095785 prot_Q9ULC5 [extracellular] + pmet_HMR_0245_REV [cytosol] => 9-heptadecenoyl-CoA [cytosol] + AMP [cytosol] + PPi [cytosol]
   Genes: ACSL5

374. (reversible) (No9)
   0.0095785 prot_A0A087WXM9 [extracellular] + pmet_HMR_0245_REV [cytosol] => 9-heptadecenoyl-CoA [cytosol] + AMP [cytosol] + PPi [cytosol]
   Genes: MEIKIN

375. (No2)
   0.00023148 prot_Q96GR2 [extracellular] + pmet_HMR_0245 [cytosol] => 9-heptadecylenic acid [cytosol] + ATP [cytosol] + CoA [cytosol]
   Genes: ACSBG1

376. (No3)
   0.00023148 prot_O95573 [extracellular] + pmet_HMR_0245 [cytosol] => 9-heptadecylenic acid [cytosol] + ATP [cytosol] + CoA [cytosol]
   Genes: ACSL3

377. (No4)
   0.00023148 prot_Q5FVE4 [extracellular] + pmet_HMR_0245 [cytosol] => 9-heptadecylenic acid [cytosol] + ATP [cytosol] + CoA [cytosol]
   Genes: ACSBG2

378. (No5)
   0.00023148 prot_O14975 [extracellular] + pmet_HMR_0245 [cytosol] => 9-heptadecylenic acid [cytosol] + ATP [cytosol] + CoA [cytosol]
   Genes: SLC27A2

379. (No6)
   0.00023148 prot_P33121 [extracellular] + pmet_HMR_0245 [cytosol] => 9-heptadecylenic acid [cytosol] + ATP [cytosol] + CoA [cytosol]
   Genes: ACSL1

380. (No7)
   0.00023148 prot_Q9UKU0 [extracellular] + pmet_HMR_0245 [cytosol] => 9-heptadecylenic acid [cytosol] + ATP [cytosol] + CoA [cytosol]
   Genes: ACSL6

381. (No8)
   0.00023148 prot_Q9ULC5 [extracellular] + pmet_HMR_0245 [cytosol] => 9-heptadecylenic acid [cytosol] + ATP [cytosol] + CoA [cytosol]
   Genes: ACSL5

382. (No9)
   0.00023148 prot_A0A087WXM9 [extracellular] + pmet_HMR_0245 [cytosol] => 9-heptadecylenic acid [cytosol] + ATP [cytosol] + CoA [cytosol]
   Genes: MEIKIN

383. (arm)
   AMP + PPi + stearoyl-CoA => pmet_HMR_0249  (cytosol)
   Genes: ACSL4 or ACSBG1 or ACOT2 or ACSL3 or ACSBG2 or SLC27A2 or ACSL1 or ACSL6 or ACOT4 or ACSL5 or MEIKIN

384. (No1)
   0.00023148 prot_O60488 [extracellular] + pmet_HMR_0249 [cytosol] => ATP [cytosol] + CoA [cytosol] + stearate [cytosol]
   Genes: ACSL4

385. (reversible) (arm)
   ATP + CoA + stearate => pmet_HMR_0249_REV  (cytosol)
   Genes: ACSL4 or ACSBG1 or ACOT2 or ACSL3 or ACSBG2 or SLC27A2 or ACSL1 or ACSL6 or ACOT4 or ACSL5 or MEIKIN

386. (reversible) (No1)
   0.0095785 prot_O60488 [extracellular] + pmet_HMR_0249_REV [cytosol] => AMP [cytosol] + PPi [cytosol] + stearoyl-CoA [cytosol]
   Genes: ACSL4

387. (reversible) (No2)
   0.0095785 prot_Q96GR2 [extracellular] + pmet_HMR_0249_REV [cytosol] => AMP [cytosol] + PPi [cytosol] + stearoyl-CoA [cytosol]
   Genes: ACSBG1

388. (reversible) (No3)
   8.4175e-07 prot_P49753 [extracellular] + pmet_HMR_0249_REV [cytosol] => AMP [cytosol] + PPi [cytosol] + stearoyl-CoA [cytosol]
   Genes: ACOT2

389. (reversible) (No4)
   0.0095785 prot_O95573 [extracellular] + pmet_HMR_0249_REV [cytosol] => AMP [cytosol] + PPi [cytosol] + stearoyl-CoA [cytosol]
   Genes: ACSL3

390. (reversible) (No5)
   0.0095785 prot_Q5FVE4 [extracellular] + pmet_HMR_0249_REV [cytosol] => AMP [cytosol] + PPi [cytosol] + stearoyl-CoA [cytosol]
   Genes: ACSBG2

391. (reversible) (No6)
   0.0095785 prot_O14975 [extracellular] + pmet_HMR_0249_REV [cytosol] => AMP [cytosol] + PPi [cytosol] + stearoyl-CoA [cytosol]
   Genes: SLC27A2

392. (reversible) (No7)
   0.0095785 prot_P33121 [extracellular] + pmet_HMR_0249_REV [cytosol] => AMP [cytosol] + PPi [cytosol] + stearoyl-CoA [cytosol]
   Genes: ACSL1

393. (reversible) (No8)
   0.0095785 prot_Q9UKU0 [extracellular] + pmet_HMR_0249_REV [cytosol] => AMP [cytosol] + PPi [cytosol] + stearoyl-CoA [cytosol]
   Genes: ACSL6

394. (reversible) (No9)
   8.4175e-07 prot_Q8N9L9 [extracellular] + pmet_HMR_0249_REV [cytosol] => AMP [cytosol] + PPi [cytosol] + stearoyl-CoA [cytosol]
   Genes: ACOT4

395. (reversible) (No10)
   0.0095785 prot_Q9ULC5 [extracellular] + pmet_HMR_0249_REV [cytosol] => AMP [cytosol] + PPi [cytosol] + stearoyl-CoA [cytosol]
   Genes: ACSL5

396. (reversible) (No11)
   0.0095785 prot_A0A087WXM9 [extracellular] + pmet_HMR_0249_REV [cytosol] => AMP [cytosol] + PPi [cytosol] + stearoyl-CoA [cytosol]
   Genes: MEIKIN

397. (No2)
   0.00023148 prot_Q96GR2 [extracellular] + pmet_HMR_0249 [cytosol] => ATP [cytosol] + CoA [cytosol] + stearate [cytosol]
   Genes: ACSBG1

398. (No3)
   pmet_HMR_0249 [cytosol] + 0.01462 prot_P49753 [extracellular] => ATP [cytosol] + CoA [cytosol] + stearate [cytosol]
   Genes: ACOT2

399. (No4)
   0.00023148 prot_O95573 [extracellular] + pmet_HMR_0249 [cytosol] => ATP [cytosol] + CoA [cytosol] + stearate [cytosol]
   Genes: ACSL3

400. (No5)
   0.00023148 prot_Q5FVE4 [extracellular] + pmet_HMR_0249 [cytosol] => ATP [cytosol] + CoA [cytosol] + stearate [cytosol]
   Genes: ACSBG2

401. (No6)
   0.00023148 prot_O14975 [extracellular] + pmet_HMR_0249 [cytosol] => ATP [cytosol] + CoA [cytosol] + stearate [cytosol]
   Genes: SLC27A2

402. (No7)
   0.00023148 prot_P33121 [extracellular] + pmet_HMR_0249 [cytosol] => ATP [cytosol] + CoA [cytosol] + stearate [cytosol]
   Genes: ACSL1

403. (No8)
   0.00023148 prot_Q9UKU0 [extracellular] + pmet_HMR_0249 [cytosol] => ATP [cytosol] + CoA [cytosol] + stearate [cytosol]
   Genes: ACSL6

404. (No9)
   pmet_HMR_0249 [cytosol] + 0.01462 prot_Q8N9L9 [extracellular] => ATP [cytosol] + CoA [cytosol] + stearate [cytosol]
   Genes: ACOT4

405. (No10)
   0.00023148 prot_Q9ULC5 [extracellular] + pmet_HMR_0249 [cytosol] => ATP [cytosol] + CoA [cytosol] + stearate [cytosol]
   Genes: ACSL5

406. (No11)
   0.01462 prot_A0A087WXM9 [extracellular] + pmet_HMR_0249 [cytosol] => ATP [cytosol] + CoA [cytosol] + stearate [cytosol]
   Genes: MEIKIN

407. (arm)
   (13Z)-octadecenoic acid + ATP + CoA => pmet_HMR_0255  (cytosol)
   Genes: ACSL4 or ACSBG1 or ACSL3 or ACSBG2 or SLC27A2 or ACSL1 or ACSL6 or ACSL5 or MEIKIN

408. (No1)
   0.0095785 prot_O60488 [extracellular] + pmet_HMR_0255 [cytosol] => (13Z)-octadecenoyl-CoA [cytosol] + AMP [cytosol] + PPi [cytosol]
   Genes: ACSL4

409. (arm)
   (13Z)-octadecenoyl-CoA + AMP + PPi => pmet_HMR_0271  (cytosol)
   Genes: ACSL4 or ACSBG1 or ACSL3 or ACSBG2 or SLC27A2 or ACSL1 or ACSL6 or ACSL5 or MEIKIN

410. (No1)
   0.00023148 prot_O60488 [extracellular] + pmet_HMR_0271 [cytosol] => (7Z)-octadecenoic acid [cytosol] + ATP [cytosol] + CoA [cytosol]
   Genes: ACSL4

411. (reversible) (arm)
   (7Z)-octadecenoic acid + ATP + CoA => pmet_HMR_0271_REV  (cytosol)
   Genes: ACSL4 or ACSBG1 or ACSL3 or ACSBG2 or SLC27A2 or ACSL1 or ACSL6 or ACSL5 or MEIKIN

412. (reversible) (No1)
   0.0095785 prot_O60488 [extracellular] + pmet_HMR_0271_REV [cytosol] => (13Z)-octadecenoyl-CoA [cytosol] + AMP [cytosol] + PPi [cytosol]
   Genes: ACSL4

413. (reversible) (arm)
   (13Z)-octadecenoyl-CoA + AMP + PPi => pmet_HMR_0255_REV  (cytosol)
   Genes: ACSL4 or ACSBG1 or ACSL3 or ACSBG2 or SLC27A2 or ACSL1 or ACSL6 or ACSL5 or MEIKIN

414. (reversible) (No1)
   0.00023148 prot_O60488 [extracellular] + pmet_HMR_0255_REV [cytosol] => (13Z)-octadecenoic acid [cytosol] + ATP [cytosol] + CoA [cytosol]
   Genes: ACSL4

415. (reversible) (No2)
   0.00023148 prot_Q96GR2 [extracellular] + pmet_HMR_0255_REV [cytosol] => (13Z)-octadecenoic acid [cytosol] + ATP [cytosol] + CoA [cytosol]
   Genes: ACSBG1

416. (reversible) (No3)
   0.00023148 prot_O95573 [extracellular] + pmet_HMR_0255_REV [cytosol] => (13Z)-octadecenoic acid [cytosol] + ATP [cytosol] + CoA [cytosol]
   Genes: ACSL3

417. (reversible) (No4)
   0.00023148 prot_Q5FVE4 [extracellular] + pmet_HMR_0255_REV [cytosol] => (13Z)-octadecenoic acid [cytosol] + ATP [cytosol] + CoA [cytosol]
   Genes: ACSBG2

418. (reversible) (No5)
   0.00023148 prot_O14975 [extracellular] + pmet_HMR_0255_REV [cytosol] => (13Z)-octadecenoic acid [cytosol] + ATP [cytosol] + CoA [cytosol]
   Genes: SLC27A2

419. (reversible) (No6)
   0.00023148 prot_P33121 [extracellular] + pmet_HMR_0255_REV [cytosol] => (13Z)-octadecenoic acid [cytosol] + ATP [cytosol] + CoA [cytosol]
   Genes: ACSL1

420. (reversible) (No7)
   0.00023148 prot_Q9UKU0 [extracellular] + pmet_HMR_0255_REV [cytosol] => (13Z)-octadecenoic acid [cytosol] + ATP [cytosol] + CoA [cytosol]
   Genes: ACSL6

421. (reversible) (No8)
   0.00023148 prot_Q9ULC5 [extracellular] + pmet_HMR_0255_REV [cytosol] => (13Z)-octadecenoic acid [cytosol] + ATP [cytosol] + CoA [cytosol]
   Genes: ACSL5

422. (reversible) (No9)
   0.00023148 prot_A0A087WXM9 [extracellular] + pmet_HMR_0255_REV [cytosol] => (13Z)-octadecenoic acid [cytosol] + ATP [cytosol] + CoA [cytosol]
   Genes: MEIKIN

423. (reversible) (No2)
   0.0095785 prot_Q96GR2 [extracellular] + pmet_HMR_0271_REV [cytosol] => (13Z)-octadecenoyl-CoA [cytosol] + AMP [cytosol] + PPi [cytosol]
   Genes: ACSBG1

424. (reversible) (No3)
   0.0095785 prot_O95573 [extracellular] + pmet_HMR_0271_REV [cytosol] => (13Z)-octadecenoyl-CoA [cytosol] + AMP [cytosol] + PPi [cytosol]
   Genes: ACSL3

425. (reversible) (No4)
   0.0095785 prot_Q5FVE4 [extracellular] + pmet_HMR_0271_REV [cytosol] => (13Z)-octadecenoyl-CoA [cytosol] + AMP [cytosol] + PPi [cytosol]
   Genes: ACSBG2

426. (reversible) (No5)
   0.0095785 prot_O14975 [extracellular] + pmet_HMR_0271_REV [cytosol] => (13Z)-octadecenoyl-CoA [cytosol] + AMP [cytosol] + PPi [cytosol]
   Genes: SLC27A2

427. (reversible) (No6)
   0.0095785 prot_P33121 [extracellular] + pmet_HMR_0271_REV [cytosol] => (13Z)-octadecenoyl-CoA [cytosol] + AMP [cytosol] + PPi [cytosol]
   Genes: ACSL1

428. (reversible) (No7)
   0.0095785 prot_Q9UKU0 [extracellular] + pmet_HMR_0271_REV [cytosol] => (13Z)-octadecenoyl-CoA [cytosol] + AMP [cytosol] + PPi [cytosol]
   Genes: ACSL6

429. (reversible) (No8)
   0.0095785 prot_Q9ULC5 [extracellular] + pmet_HMR_0271_REV [cytosol] => (13Z)-octadecenoyl-CoA [cytosol] + AMP [cytosol] + PPi [cytosol]
   Genes: ACSL5

430. (reversible) (No9)
   0.0095785 prot_A0A087WXM9 [extracellular] + pmet_HMR_0271_REV [cytosol] => (13Z)-octadecenoyl-CoA [cytosol] + AMP [cytosol] + PPi [cytosol]
   Genes: MEIKIN

431. (No2)
   0.00023148 prot_Q96GR2 [extracellular] + pmet_HMR_0271 [cytosol] => (7Z)-octadecenoic acid [cytosol] + ATP [cytosol] + CoA [cytosol]
   Genes: ACSBG1

432. (No3)
   0.00023148 prot_O95573 [extracellular] + pmet_HMR_0271 [cytosol] => (7Z)-octadecenoic acid [cytosol] + ATP [cytosol] + CoA [cytosol]
   Genes: ACSL3

433. (No4)
   0.00023148 prot_Q5FVE4 [extracellular] + pmet_HMR_0271 [cytosol] => (7Z)-octadecenoic acid [cytosol] + ATP [cytosol] + CoA [cytosol]
   Genes: ACSBG2

434. (No5)
   0.00023148 prot_O14975 [extracellular] + pmet_HMR_0271 [cytosol] => (7Z)-octadecenoic acid [cytosol] + ATP [cytosol] + CoA [cytosol]
   Genes: SLC27A2

435. (No6)
   0.00023148 prot_P33121 [extracellular] + pmet_HMR_0271 [cytosol] => (7Z)-octadecenoic acid [cytosol] + ATP [cytosol] + CoA [cytosol]
   Genes: ACSL1

436. (No7)
   0.00023148 prot_Q9UKU0 [extracellular] + pmet_HMR_0271 [cytosol] => (7Z)-octadecenoic acid [cytosol] + ATP [cytosol] + CoA [cytosol]
   Genes: ACSL6

437. (No8)
   0.00023148 prot_Q9ULC5 [extracellular] + pmet_HMR_0271 [cytosol] => (7Z)-octadecenoic acid [cytosol] + ATP [cytosol] + CoA [cytosol]
   Genes: ACSL5

438. (No9)
   0.00023148 prot_A0A087WXM9 [extracellular] + pmet_HMR_0271 [cytosol] => (7Z)-octadecenoic acid [cytosol] + ATP [cytosol] + CoA [cytosol]
   Genes: MEIKIN

439. (No2)
   0.0095785 prot_Q96GR2 [extracellular] + pmet_HMR_0255 [cytosol] => (13Z)-octadecenoyl-CoA [cytosol] + AMP [cytosol] + PPi [cytosol]
   Genes: ACSBG1

440. (No3)
   0.0095785 prot_O95573 [extracellular] + pmet_HMR_0255 [cytosol] => (13Z)-octadecenoyl-CoA [cytosol] + AMP [cytosol] + PPi [cytosol]
   Genes: ACSL3

441. (No4)
   0.0095785 prot_Q5FVE4 [extracellular] + pmet_HMR_0255 [cytosol] => (13Z)-octadecenoyl-CoA [cytosol] + AMP [cytosol] + PPi [cytosol]
   Genes: ACSBG2

442. (No5)
   0.0095785 prot_O14975 [extracellular] + pmet_HMR_0255 [cytosol] => (13Z)-octadecenoyl-CoA [cytosol] + AMP [cytosol] + PPi [cytosol]
   Genes: SLC27A2

443. (No6)
   0.0095785 prot_P33121 [extracellular] + pmet_HMR_0255 [cytosol] => (13Z)-octadecenoyl-CoA [cytosol] + AMP [cytosol] + PPi [cytosol]
   Genes: ACSL1

444. (No7)
   0.0095785 prot_Q9UKU0 [extracellular] + pmet_HMR_0255 [cytosol] => (13Z)-octadecenoyl-CoA [cytosol] + AMP [cytosol] + PPi [cytosol]
   Genes: ACSL6